One subsystem of 1343064.4 (emmamglass/PATHGENN), a genome-scale metabolic model of Staphylococcus aureus subsp. aureus ST772-MRSA-V: 8 reactions and 10 genes.
The model file names no subsystems; reactions are grouped by the subsystem or pathway that their identifiers have in BiGG, VMH, KEGG or MetaCyc, so a group may be only a fragment of its pathway.
Identifiers like mse:Msed_1056 are KEGG genes, often of other species, which seem to stand in for this genome's matching genes.

1. 2-Hydroxy-4-oxobutane-1,2,4-tricarboxylate 2,3-hydro-lyase, EC 4.2.1.83
   4-Carboxy-4-hydroxy-2-oxoadipate <=> 4-Oxalomesaconate + H2O  (cytosol)
   Genes: mse:Msed_1056

2. 4-Carboxymethylbut-3-en-4-olide enol-lactonohydrolase, EC 3.1.1.24
   3-oxoadipate-enol-lactone + H2O <=> 3-Oxoadipate + H+  (cytosol)
   Genes: pyg:AWM70_15485 or sscu:CEP64_11260 or pgq:FK545_10920

3. 2,3-Dihydroxybenzoate carboxy-lyase, EC 4.1.1.46
   2,3-Dihydroxybenzoate + H+ => Catechol + CO2  (cytosol)
   Genes: psin:CAK95_14285

4. Catechol:oxygen 2,3-oxidoreductase(decyclizing), EC 1.13.11.2
   O2 + Catechol => 2-Hydroxymuconic semialdehyde + H+  (cytosol)
   Genes: sau:SA2310 or sar:SAR1171

5. 2,3-dihydroxybenzenesulfonate 2,3-dioxygenase, EC 1.13.11.2
   3-Sulfocatechol + H2O + O2 => 2 H+ + Sulfite + 2-Hydroxymuconate  (cytosol)
   Genes: sau:SA2310 or sar:SAR1171

6. 4-oxalocrotonate tautomerase, EC 5.3.2.-, 5.3.2.6
   2-Hydroxymuconate <=> 4-Oxalocrotonate  (cytosol)
   Genes: sau:SAS044

7. 3-hydroxypimeloyl-CoA:NAD+ oxidoreductase, EC 1.1.1.259
   3-Hydroxypimelyl-CoA + NAD <=> 3-Ketopimelyl-CoA + NADH + H+  (cytosol)
   Genes: sas:SAS0208

8. dicarboxylate 3oxoacyl-coa thiolase (c7:0), EC 2.3.1.-
   3-Ketopimelyl-CoA + CoA <=> Acetyl-CoA + Glutaryl-CoA  (cytosol)
   Genes: sau:SA0223

Subsystem: Benzoate degradation